32021.6 (emmamglass/Bacterial_Pathogens_GENRE_Database): Taurine and hypotaurine metabolism
Organism: Campylobacter jejuni subsp. doylei
3 reactions and 3 genes.
The model file names no subsystems; reactions are grouped by the subsystem or pathway that their identifiers have in BiGG, VMH, KEGG or MetaCyc, so a group may be only a fragment of its pathway.
The model names genes by KEGG entries, such as cjd:JJD26997_1318. These are probably homologs, not this organism's own genes.

- ATP + Acetate <=> Acetylphosphate + ADP in the cytosol. Acetate Kinase (Ec:2.7.2.1) (EC 2.7.2.15), encoded by cjd:JJD26997_1318.
- Phosphate + Acetyl-CoA <=> CoA + Acetylphosphate in the cytosol. Acetyl-Coa:Phosphate Acetyltransferase (EC 2.3.1.8), encoded by cjd:JJD26997_1319.
- Taurine + (5-L-Glutamyl)-peptide <=> 5-Glutamyl-taurine + Peptide in the cytosol. (5-L-Glutamyl)-Peptide:Taurine 5-Glutamyltransferase (EC 2.3.2.2), encoded by cjd:JJD26997_0042.

Genes: cjd:JJD26997_1318, cjd:JJD26997_0042, cjd:JJD26997_1319